Glycolysis in an organism or community that the file does not name
Subsystem of SRR9275259.asm1 (Gibbons-Lab/2021_microbiome_course_data), a genome-scale metabolic model of an organism or community that the file does not name. It holds 3 reactions and 1 gene.
The model file names no subsystems; reactions are grouped by the subsystem or pathway that their identifiers have in BiGG, VMH, KEGG or MetaCyc, so a group may be only a fragment of its pathway.

- 2-Dehydro-D-gluconate + ATP + 2 H+ -> 6-Phospho-2-dehydro-D-gluconate + ADP in the cytosol. Dehydrogluconokinase (EC 2.7.1.13), no gene assigned. Rhea 10788, 10789; KEGG R02658; MetaNetX MNXR94789.
- 6-Phospho-2-dehydro-D-gluconate + NADPH <-> 6-Phospho-D-gluconate + 2 H+ + NADP+ in the cytosol. Phosphogluconate 2 dehydrogenase (EC 1.1.1.43), encoded by k141_1527_1. Rhea 16817, 16818; KEGG R02034; MetaNetX MNXR102540.
- CoA + FMN C17H19N4O9P + H+ + Pyruvate -> Acetyl-CoA + CO2 + Reduced FMN in the cytosol. PDH2, no gene assigned. Rhea 44140, 44141; MetaNetX MNXR102426.